Cardiolipin Biosynthesis CL(15:0/i-15:0/i-22:0/23:0) (SMP0663613)

Organism: Rattus norvegicus
Category: Metabolite Pathway / Metabolic
Propagated by homology from SMP0223100

Description
Cardiolipin (CL) is an important component of the inner mitochondrial membrane where it constitutes about 20% of the total lipid composition. It is essential for the optimal function of numerous enzymes that are involved in mitochondrial energy metabolism (Wikipedia). Cardiolipin biosynthesis occurs mainly in the mitochondria, but there also exists an alternative synthesis route for CDP-diacylglycerol that takes place in the endoplasmic reticulum. This second route may supplement this pathway. All membrane-localized enzymes are coloured dark green in the image. First, dihydroxyacetone phosphate (or glycerone phosphate) from glycolysis is used by the cytosolic enzyme glycerol-3-phosphate dehydrogenase [NAD(+)] to synthesize sn-glycerol 3-phosphate. Second, the mitochondrial outer membrane enzyme glycerol-3-phosphate acyltransferase esterifies an acyl-group to the sn-1 position of sn-glycerol 3-phosphate to form 1-acyl-sn-glycerol 3-phosphate (lysophosphatidic acid or LPA). Third, the enzyme 1-acyl-sn-glycerol-3-phosphate acyltransferase converts LPA into phosphatidic acid (PA or 1,2-diacyl-sn-glycerol 3-phosphate) by esterifying an acyl-group to the sn-2 position of the glycerol backbone. PA is then transferred to the inner mitochondrial membrane to continue cardiolipin synthesis. Fourth, magnesium-dependent phosphatidate cytidylyltransferase catalyzes the conversion of PA into CDP-diacylglycerol. Fifth, CDP-diacylglycerol--glycerol-3-phosphate 3-phosphatidyltransferase synthesizes phosphatidylglycerophosphate (PGP). Sixth, phosphatidylglycerophosphatase and protein-tyrosine phosphatase dephosphorylates PGP to form phosphatidylglycerol (PG). Last, cardiolipin synthase catalyzes the synthesis of cardiolipin by transferring a phosphatidyl group from a second CDP-diacylglycerol to PG. It requires a divalent metal cation cofactor.

References
PMID 15057822, PMID 22673903, PMID 15489334, PMID 15632090